Polyketide sugar unit biosynthesis in an organism or community that the file does not name
Subsystem of model_acaldus_new (ruirnunes/MicrobialCommunity), a genome-scale metabolic model of an organism or community that the file does not name. It holds 4 reactions and 4 genes.

1. dTDP-L-rhamnose + NADP+ <=> dTDP-4-dehydro-beta-L-rhamnose + NADPH + H+ (R02777__in), EC 1.1.1.133
   NADP+ + dTDP-L-rhamnose <-> H+ + NADPH + dTDP-4-dehydro-beta-L-rhamnose  (inside)
   Genes: AEK57038

2. dTDP-4-oxo-6-deoxy-D-glucose <=> dTDP-4-dehydro-beta-L-rhamnose (R06514__in), EC 5.1.3.13
   dTDP-4-oxo-6-deoxy-D-glucose <-> dTDP-4-dehydro-beta-L-rhamnose  (inside)
   Genes: AEK57041

3. dTTP + D-Glucose 1-phosphate <=> Diphosphate + dTDP-glucose (R02328__in), EC 2.7.7.24
   D-Glucose 1-phosphate + dTTP <-> Diphosphate + dTDP-glucose  (inside)
   Genes: AEK57042

4. dTDP-glucose <=> dTDP-4-oxo-6-deoxy-D-glucose + H2O (R06513__in), EC 4.2.1.46
   dTDP-glucose <-> H2O + dTDP-4-oxo-6-deoxy-D-glucose  (inside)
   Genes: AEK57037